EMBL GEMs Bacteroides barnesiae DSM 18169 JCM 13652: Transport, Outer Membrane Porin
Organism: Bacteroides barnesiae DSM 18169 JCM 13652
65 reactions and 2 genes.
The model file names no subsystems; reactions are grouped by the subsystem or pathway that their identifiers have in BiGG, VMH, KEGG or MetaCyc, so a group may be only a fragment of its pathway.

1. 23cAMP transport via diffusion (extracellular to periplasm)
   2',3'-Cyclic AMP [extracellular space] <-> 2',3'-Cyclic AMP [periplasm]

2. 23cCMP transport via diffusion (extracellular to periplasm)
   2',3'-Cyclic CMP [extracellular space] <-> 2',3'-Cyclic CMP [periplasm]

3. 23cGMP transport via diffusion (extracellular to periplasm)
   2',3'-Cyclic GMP [extracellular space] <-> 2',3'-Cyclic GMP [periplasm]

4. 23cUMP transport via diffusion (extracellular to periplasm)
   2',3'-Cyclic UMP [extracellular space] <-> 2',3'-Cyclic UMP [periplasm]

5. 3-hydroxypropionate transport via diffusion (extracellular to periplasm)
   3-Hydroxypropanoate [extracellular space] <-> 3-Hydroxypropanoate [periplasm]

6. LalaDgluMdap (tripeptide) transport via diffusion (extracellular to periplasm)
   L-alanine-D-glutamate-meso-2,6-diaminoheptanedioate [extracellular space] <-> L-alanine-D-glutamate-meso-2,6-diaminoheptanedioate [periplasm]

7. Acetate transport via diffusion (extracellular to periplasm)
   Acetate [extracellular space] <-> Acetate [periplasm]
   Genes: C510_RS0104830

8. Adenine transport via diffusion (extracellular to periplasm)
   Adenine [extracellular space] <-> Adenine [periplasm]

9. GlcNAc-anhMurNAc transport via diffusion (extracellular to periplasm)
   N-Acetyl-D-glucosamine(anhydrous)N-Acetylmuramic acid [extracellular space] <-> N-Acetyl-D-glucosamine(anhydrous)N-Acetylmuramic acid [periplasm]

10. L-asparagine transport via diffusion (extracellular to periplasm)
   L-Asparagine [extracellular space] <-> L-Asparagine [periplasm]

11. Arsenite transport via diffusion (extracellular to periplasm)
   Arsenite [extracellular space] <-> Arsenite [periplasm]

12. Butyrate transport via diffusion (extracellular to periplasm)
   Butyrate (n-C4:0) [extracellular space] <-> Butyrate (n-C4:0) [periplasm]
   Genes: C510_RS0104830

13. Cadmium (Cd+2) transport via diffusion (extracellular to periplasm)
   Cadmium [extracellular space] <-> Cadmium [periplasm]
   Genes: C510_RS0104830

14. Chloride (Cl-1) transport via diffusion (extracellular to periplasm)
   Chloride [extracellular space] <-> Chloride [periplasm]
   Genes: C510_RS0104830

15. CO2 transport via diffusion (extracellular to periplasm)
   CO2 [extracellular space] <-> CO2 [periplasm]
   Genes: C510_RS0104830

16. Cobalt (Co+2) transport via diffusion (extracellular to periplasm)
   Co2+ [extracellular space] <-> Co2+ [periplasm]
   Genes: C510_RS0104830

17. Copper (Cu+2) transport via diffusion (extracellular to periplasm)
   Cu2+ [extracellular space] <-> Cu2+ [periplasm]
   Genes: C510_RS0104830

18. L-cysteine transport via diffusion (extracellular to periplasm)
   L-Cysteine [extracellular space] <-> L-Cysteine [periplasm]

19. Decanoate transport via diffusion (extracellular to periplasm)
   Decanoate (n-C10:0) [extracellular space] <-> Decanoate (n-C10:0) [periplasm]

20. Deoxyguanosine transport via diffusion (extracellular to periplasm)
   Deoxyguanosine [extracellular space] <-> Deoxyguanosine [periplasm]

21. Deoxyinosine transport via diffusion (extracellular to periplasm)
   Deoxyinosine [extracellular space] <-> Deoxyinosine [periplasm]

22. Ethanol transport via diffusion (extracellular to periplasm)
   Ethanol [extracellular space] <-> Ethanol [periplasm]
   Genes: C510_RS0104830

23. Iron (II) transport via diffusion (extracellular to periplasm)
   Fe2+ [extracellular space] <-> Fe2+ [periplasm]
   Genes: C510_RS0104830

24. Iron (III) transport via diffusion (extracellular to periplasm)
   Fe3+ [extracellular space] <-> Fe3+ [periplasm]
   Genes: C510_RS0104830

25. Formate transport via diffusion (extracellular to periplasm)
   Formate [extracellular space] <-> Formate [periplasm]
   Genes: C510_RS0104830

26. L-fucose transport via diffusion (extracellular to periplasm)
   L-Fucose [extracellular space] <-> L-Fucose [periplasm]

27. Fumarate transport via diffusion (extracellular to periplasm)
   Fumarate [extracellular space] <-> Fumarate [periplasm]

28. Glycero-3-phosphoethanolamine transport via diffusion (extracellular to periplasm)
   Sn-Glycero-3-phosphoethanolamine [extracellular space] <-> Sn-Glycero-3-phosphoethanolamine [periplasm]

29. D-galactose transport via diffusion (extracellular to periplasm)
   D-Galactose [extracellular space] <-> D-Galactose [periplasm]

30. D-galacturonate transport via diffusion (extracellular to periplasm)
   D-Galacturonate [extracellular space] <-> D-Galacturonate [periplasm]
   Genes: C510_RS0104830

31. D-glucuronat transport via diffusion (extracellular to periplasm)
   D-Glucuronate [extracellular space] <-> D-Glucuronate [periplasm]
   Genes: C510_RS0104830

32. L-glutamine transport via diffusion (extracellular to periplasm)
   L-Glutamine [extracellular space] <-> L-Glutamine [periplasm]

33. L-glutamate transport via diffusion (extracellular to periplasm)
   L-Glutamate [extracellular space] <-> L-Glutamate [periplasm]

34. Glycerol transport via diffusion (extracellular to periplasm)
   Glycerol [extracellular space] <-> Glycerol [periplasm]
   Genes: C510_RS0104830

35. H2O transport via diffusion (extracellular to periplasm)
   H2O [extracellular space] <-> H2O [periplasm]
   Genes: C510_RS0104830 (can also be spontaneous)

36. Hydrogen transport via diffusion (extracellular to periplasm)
   H2 [extracellular space] <-> H2 [periplasm]
   Genes: C510_RS0104830

37. Proton transport via diffusion (extracellular to periplasm)
   H+ [extracellular space] <-> H+ [periplasm]
   Genes: C510_RS0104830

38. Hypoxanthine transport via diffusion (extracellular to periplasm)
   Hypoxanthine [extracellular space] <-> Hypoxanthine [periplasm]
   Genes: C510_RS0104830

39. L-isoleucine transport via diffusion (extracellular to periplasm)
   L-Isoleucine [extracellular space] <-> L-Isoleucine [periplasm]
   Genes: C510_RS0104830

40. Potassium transport via diffusion (extracellular to periplasm)
   Potassium [extracellular space] <-> Potassium [periplasm]
   Genes: C510_RS0104830

41. L-alanyl-L-glutamate transport via diffusion (extracellular to periplasm)
   L-alanine-L-glutamate [extracellular space] <-> L-alanine-L-glutamate [periplasm]

42. Lactose transport via diffusion (extracellular to periplasm)
   Lactose [extracellular space] <-> Lactose [periplasm]

43. L-leucine transport via diffusion (extracellular to periplasm)
   L-Leucine [extracellular space] <-> L-Leucine [periplasm]
   Genes: C510_RS0104830

44. Melibiose transport via diffusion (extracellular to periplasm)
   Melibiose [extracellular space] <-> Melibiose [periplasm]

45. Methanol transport via diffusion (extracellular to periplasm)
   Methanol [extracellular space] <-> Methanol [periplasm]
   Genes: C510_RS0104830

46. Magnesium (Mg+2) transport via diffusion (extracellular to periplasm)
   Magnesium [extracellular space] <-> Magnesium [periplasm]
   Genes: C510_RS0104830

47. Manganese (Mn+2) transport via diffusion (extracellular to periplasm)
   Mn2+ [extracellular space] <-> Mn2+ [periplasm]
   Genes: C510_RS0104830

48. Methanesulfonate transport via diffusion (extracellular to periplasm)
   Methanesulfonate [extracellular space] <-> Methanesulfonate [periplasm]
   Genes: C510_RS0104830

49. Sodium transport via diffusion (extracellular to periplasm)
   Sodium [extracellular space] <-> Sodium [periplasm]
   Genes: C510_RS0104830

50. Ammonia transport via diffusion (extracellular to periplasm)
   Ammonium [extracellular space] <-> Ammonium [periplasm]
   Genes: C510_RS0104830 (can also be spontaneous)

51. Nickel transport via diffusion (extracellular to periplasm)
   Nickel [extracellular space] <-> Nickel [periplasm]
   Genes: C510_RS0104830

52. Nitrite transport via diffusion (extracellular to periplasm)
   Nitrite [extracellular space] <-> Nitrite [periplasm]
   Genes: C510_RS0104830

53. Nitrate transport via diffusion (extracellular to periplasm)
   Nitrate [extracellular space] <-> Nitrate [periplasm]
   Genes: C510_RS0104830

54. Octanoate transport via diffusion (extracellular to periplasm)
   Octanoate (n-C8:0) [extracellular space] <-> Octanoate (n-C8:0) [periplasm]

55. Phosphate transport via diffusion (extracellular to periplasm)
   Phosphate [extracellular space] <-> Phosphate [periplasm]
   Genes: C510_RS0104830

56. Propionate transport via diffusion
   Propionate (n-C3:0) [extracellular space] <-> Propionate (n-C3:0) [periplasm]
   Genes: C510_RS0104830

57. L-Prolinylglycine transport via diffusion (extracellular to periplasm)
   L-Prolinylglycine [extracellular space] <-> L-Prolinylglycine [periplasm]

58. Pyruvate transport via diffusion (extracellular to periplasm)
   Pyruvate [extracellular space] <-> Pyruvate [periplasm]
   Genes: C510_RS0104830

59. Raffinose transport transport via diffusion extracellular to periplasm
   Raffinose [extracellular space] <-> Raffinose [periplasm]
   Genes: C510_RS0103975

60. Sulfate transport via diffusion (extracellular to periplasm)
   Sulfate [extracellular space] <-> Sulfate [periplasm]
   Genes: C510_RS0104830

61. D-tartrate transport via diffusion (extracellular to periplasm)
   D-tartrate [extracellular space] <-> D-tartrate [periplasm]

62. Thymidine transport via diffusion (extracellular to periplasm)
   Thymidine [extracellular space] <-> Thymidine [periplasm]

63. L-valine transport via diffusion (extracellular to periplasm)
   L-Valine [extracellular space] <-> L-Valine [periplasm]
   Genes: C510_RS0104830

64. D-xylose transport via diffusion (extracellular to periplasm)
   D-Xylose [extracellular space] <-> D-Xylose [periplasm]

65. Zinc (Zn+2) transport via diffusion (extracellular to periplasm)
   Zinc [extracellular space] <-> Zinc [periplasm]
   Genes: C510_RS0104830

Genes: C510_RS0104830, C510_RS0103975